sf301 (PaulineGHG/aucomana): UDP-N-acetyl-D-galactosamine biosynthesis II
Organism: an organism or community that the file does not name
4 reactions and 11 genes.

- D-glucopyranose + ATP -> D-glucopyranose 6-phosphate + ADP + H+ in the cytosol. glucokinase, encoded by (SF1123) or (SF1202) or (SF2454) or (SF3258) or (SF1203) or (SF0617) or (SF1615).
- D-glucopyranose 6-phosphate <-> β-D-fructofuranose 6-phosphate in the cytosol. glucosephosphate isomerase, encoded by SF4180.
- α-D-glucosamine 6-phosphate + H2O <-> β-D-fructofuranose 6-phosphate + ammonium in the cytosol. glucosamine-6-phosphate deaminase, encoded by (SF0615) or (SF3739).
- UTP + H+ + N-acetyl-α-D-glucosamine 1-phosphate -> UDP-N-acetyl-α-D-glucosamine + diphosphate in the cytosol. N-acetyl glucosamine-1-phosphate uridyltransferase, encoded by SF3810.

Genes: SF1123, SF1202, SF2454, SF3258, SF1203, SF0617, SF1615, SF0615, SF3739, SF3810, SF4180